One subsystem of SRR9205538.asm1 (Gibbons-Lab/2021_microbiome_course_data), a genome-scale metabolic model of an organism or community that the file does not name: 5 reactions and 2 genes.
The model file names no subsystems; reactions are grouped by the subsystem or pathway that their identifiers have in BiGG, VMH, KEGG or MetaCyc, so a group may be only a fragment of its pathway.

1. Adenylate kinase (d form)
   DAMP + DATP <=> 2 DADP  (cytosol)
   Genes: k141_57_352
   MetaNetX MNXR95454

2. 3'-Phospho-5'-adenylyl sulfate 3'-phosphohydrolase, EC 3.1.3.7
   H2O + 3'-Phosphoadenylyl sulfate => Adenosine 5'-phosphosulfate + Phosphate  (cytosol)
   Genes: k141_12_34
   KEGG R00508; MetaNetX MNXR96322

3. Adenylate kinase
   CMP + CTP <=> 2 CDP  (cytosol)
   Genes: k141_57_352
   MetaNetX MNXR96876

4. Adenylate kinase
   CTP + DCMP <=> CDP + DCDP  (cytosol)
   Genes: k141_57_352
   MetaNetX MNXR97054

5. Sulfate adenylyltransferase, EC 2.7.7.4
   ATP + H+ + Sulfate => Adenosine 5'-phosphosulfate + Diphosphate  (cytosol)
   Rhea 18133, 18134; KEGG R00529; MetaNetX MNXR104240

Subsystem: Nucleotides